One subsystem of S64_minglc_871_04-11-2021 (andreas-wagner-uzh/community-assembly-2022), a genome-scale metabolic model of an organism or community that the file does not name: 3 reactions.
The model file names no subsystems; reactions are grouped by the subsystem or pathway that their identifiers have in BiGG, VMH, KEGG or MetaCyc, so a group may be only a fragment of its pathway.

1. Phosphoenolpyruvate 2,3-phosphonomutase
   Phosphoenolpyruvate ⇌ 3-Phosphonopyruvate  (cytosol)

2. 3-phosphonopyruvate carboxy-lyase
   3-Phosphonopyruvate → CO2 + Phosphonoacetaldehyde  (cytosol)

3. rxn02844
   L-Glutamate + 3-Phosphonopyruvate → 2-Oxoglutarate + Phosphonoalanine  (cytosol)

Subsystem: Phosphonate and phosphinate metabolism